myo-inositol biosynthesis in an organism or community that the file does not name
Subsystem of Leptolyngbya_sp.O-77 (paromita98/RECONSTRUCTION-OF-GENOME-SCALE-METABOLIC-MODEL), a genome-scale metabolic model of an organism or community that the file does not name. It holds 7 reactions and 1 gene.

1. 1D-myo-Inositol 1-phosphate phosphohydrolase (rxn00881_c0), EC 3.1.3.25
   H2O + Inositol 1-phosphate => Phosphate + L-Inositol  (cytosol)
   Genes: NZ_AP017367_1_2363619_2364395

2. 1D-myo-Inositol 4-phosphate phosphohydrolase (rxn00882_c0), EC 3.1.3.25
   H2O + Inositol 4-phosphate => Phosphate + L-Inositol  (cytosol)
   Genes: NZ_AP017367_1_2363619_2364395

3. 1D-myo-Inositol 3-phosphate phosphohydrolase (rxn00883_c0), EC 3.1.3.25
   H2O + Inositol 3-phosphate => Phosphate + L-Inositol  (cytosol)
   Genes: NZ_AP017367_1_2363619_2364395

4. myo-inositol-phosphate phosphohydrolase (rxn07243_c0), EC 3.1.3.25
   H2O + myo-Inositol phosphate => Phosphate + L-Inositol  (cytosol)
   Genes: NZ_AP017367_1_2363619_2364395

5. RXN-10953 (rxn21253_c0), EC 3.1.3.25
   H2O + L-myo-Inositol 5-phosphate => Phosphate + H+ + L-Inositol  (cytosol)
   Genes: NZ_AP017367_1_2363619_2364395

6. RXN-10949 (rxn21254_c0), EC 3.1.3.25
   H2O + (1R,2R,3R,4R,5R,6S)-2,3,4,5,6-pentahydroxycyclohexyl phosphate => Phosphate + L-Inositol  (cytosol)
   Genes: NZ_AP017367_1_2363619_2364395

7. myo-Inositol Synthesis (rxn33927_c0), EC 3.1.3.25
   H2O + D-glucose-6-phosphate => Phosphate + L-Inositol  (cytosol)
   Genes: NZ_AP017367_1_2363619_2364395